# Purine metabolism - Agrococcus sp. SL85
KEGG pathway agrs00230
Organism: Agrococcus sp. SL85 (Prokaryotes > Bacteria > Actinomycetota > Agrococcus)
The steps and any description are KEGG's general ones. This genome's genes are matched to them by orthology.
Only part of this genome's gene assignments is listed here.
Class: Metabolism > Nucleotide metabolism

De novo purine biosynthesis, PRPP + glutamine => IMP (module M00048, complete in this genome):
1. 5-Phospho-alpha-D-ribose 1-diphosphate + L-Glutamine => 5-Phosphoribosylamine. 5-Phosphoribosylamine + Diphosphate + L-Glutamate <=> L-Glutamine + 5-Phospho-alpha-D-ribose 1-diphosphate + H2O (R01072, EC 2.4.2.14). Catalysed by amidophosphoribosyltransferase: purF (OVA14_05975).
2. 5-Phosphoribosylamine => 5'-Phosphoribosylglycinamide. Reaction R04144.
3. 5'-Phosphoribosylglycinamide => 5'-Phosphoribosyl-N-formylglycinamide. Reaction R04325 or R06974.
4. 5'-Phosphoribosyl-N-formylglycinamide => 2-(Formamido)-N1-(5'-phosphoribosyl)acetamidine. ATP + 5'-Phosphoribosyl-N-formylglycinamide + L-Glutamine + H2O <=> ADP + Orthophosphate + 2-(Formamido)-N1-(5'-phosphoribosyl)acetamidine + L-Glutamate (R04463, EC 6.3.5.3). Catalysed by phosphoribosylformylglycinamidine synthase subunit PurS: purS (OVA14_05910); phosphoribosylformylglycinamidine synthase subunit PurQ / glutaminase: purQ (OVA14_05905); phosphoribosylformylglycinamidine synthase subunit PurL: purL (OVA14_05890).
5. 2-(Formamido)-N1-(5'-phosphoribosyl)acetamidine => Aminoimidazole ribotide. ATP + 2-(Formamido)-N1-(5'-phosphoribosyl)acetamidine <=> ADP + Orthophosphate + Aminoimidazole ribotide (R04208, EC 6.3.3.1). Catalysed by phosphoribosylformylglycinamidine cyclo-ligase: purM (OVA14_05995).
6. Aminoimidazole ribotide => 5-Carboxyamino-1-(5-phospho-D-ribosyl)imidazole. Reaction R07404.
7. 5-Carboxyamino-1-(5-phospho-D-ribosyl)imidazole <=> 1-(5-Phospho-D-ribosyl)-5-amino-4-imidazolecarboxylate. Reaction R07405.
8. 1-(5-Phospho-D-ribosyl)-5-amino-4-imidazolecarboxylate <=> 1-(5'-Phosphoribosyl)-5-amino-4-(N-succinocarboxamide)-imidazole. Reaction R04591.
9. 1-(5'-Phosphoribosyl)-5-amino-4-(N-succinocarboxamide)-imidazole <=> 1-(5'-Phosphoribosyl)-5-amino-4-imidazolecarboxamide. 1-(5'-Phosphoribosyl)-5-amino-4-(N-succinocarboxamide)-imidazole <=> Fumarate + 1-(5'-Phosphoribosyl)-5-amino-4-imidazolecarboxamide (R04559, EC 4.3.2.2). Catalysed by adenylosuccinate lyase: purB (OVA14_04185).
10. 1-(5'-Phosphoribosyl)-5-amino-4-imidazolecarboxamide => 1-(5'-Phosphoribosyl)-5-formamido-4-imidazolecarboxamide. 10-Formyltetrahydrofolate + 1-(5'-Phosphoribosyl)-5-amino-4-imidazolecarboxamide <=> Tetrahydrofolate + 1-(5'-Phosphoribosyl)-5-formamido-4-imidazolecarboxamide (R04560, EC 2.1.2.3). Catalysed by phosphoribosylaminoimidazolecarboxamide formyltransferase / IMP cyclohydrolase: purH (OVA14_02080).
11. 1-(5'-Phosphoribosyl)-5-formamido-4-imidazolecarboxamide <=> IMP. IMP + H2O <=> 1-(5'-Phosphoribosyl)-5-formamido-4-imidazolecarboxamide (R01127, EC 3.5.4.10). Catalysed by phosphoribosylaminoimidazolecarboxamide formyltransferase / IMP cyclohydrolase: purH.

Adenine ribonucleotide biosynthesis, IMP => ADP,ATP (module M00049, complete in this genome):
1. IMP => N6-(1,2-Dicarboxyethyl)-AMP. Reaction R01135.
2. N6-(1,2-Dicarboxyethyl)-AMP => AMP. N6-(1,2-Dicarboxyethyl)-AMP <=> Fumarate + AMP (R01083, EC 4.3.2.2). Catalysed by adenylosuccinate lyase: purB.
3. AMP <=> ADP. Reaction R00127 or R00333.
4. ADP <=> ATP. ATP + NDP <=> ADP + Nucleoside triphosphate (R00331, EC 2.7.4.6). Catalysed by nucleoside-diphosphate kinase: ndk (OVA14_12525).

Further reactions:
GDP <=> GTP. ATP + GDP <=> ADP + GTP (R00330, EC 2.7.4.6). Catalysed by nucleoside-diphosphate kinase: ndk.
Hypoxanthine => IMP. IMP + Diphosphate <=> Hypoxanthine + 5-Phospho-alpha-D-ribose 1-diphosphate (R01132, EC 2.4.2.8). Catalysed by hypoxanthine phosphoribosyltransferase: hpt (OVA14_03035).
dADP <=> dATP. ATP + dADP <=> ADP + dATP (R01137, EC 2.7.4.6). Catalysed by nucleoside-diphosphate kinase: ndk.
Xanthine => Xanthosine 5'-phosphate. Xanthosine 5'-phosphate + Diphosphate <=> Xanthine + 5-Phospho-alpha-D-ribose 1-diphosphate (R02142, EC 2.4.2.8). Catalysed by hypoxanthine phosphoribosyltransferase: hpt.
Guanine => GMP. GMP + Diphosphate <=> Guanine + 5-Phospho-alpha-D-ribose 1-diphosphate (R01229, EC 2.4.2.8). Catalysed by hypoxanthine phosphoribosyltransferase: hpt.
dGDP <=> dGTP. ATP + dGDP <=> ADP + dGTP (R01857, EC 2.7.4.6). Catalysed by nucleoside-diphosphate kinase: ndk.
N6-Succino-2-amino-2'-deoxyadenylate => dZMP. N6-Succino-2-amino-2'-deoxyadenylate <=> dZMP + Fumarate (R12851, EC 4.3.2.2). Catalysed by adenylosuccinate lyase: purB.
dZDP => dZTP. dZDP + ATP <=> dZTP + ADP (R12853, EC 2.7.4.6). Catalysed by nucleoside-diphosphate kinase: ndk.
IDP <=> ITP. ATP + IDP <=> ADP + ITP (R00722, EC 2.7.4.6). Catalysed by nucleoside-diphosphate kinase: ndk.
alpha-D-Ribose 1-phosphate <=> D-Ribose 5-phosphate (R01057, EC 5.4.2.2). Catalysed by phosphoglucomutase: pgm (OVA14_06105).
dIDP <=> dITP. ATP + dIDP <=> ADP + dITP (R03530, EC 2.7.4.6). Catalysed by nucleoside-diphosphate kinase: ndk.

Modules complete in this genome:
De novo purine biosynthesis, PRPP + glutamine => IMP (M00048)
Adenine ribonucleotide biosynthesis, IMP => ADP,ATP (M00049)
